Metabolic pathways - Chondromyces crocatus (part 3 of 8)
KEGG pathway ccro01100
Organism: Chondromyces crocatus (Prokaryotes > Bacteria > Myxococcota > Chondromyces)
Genes are placed on KEGG's reference pathway by orthology. The organism may not use every step.

[GDP-Man biosynthesis, Fru-6P => GDP-Man (module M01000, complete in this genome)]
(2) D-Mannose 6-phosphate <=> D-Mannose 1-phosphate (R01818, EC 5.4.2.8). Catalysed by phosphomannomutase: pgm (CMC5_030760); phosphomannomutase / phosphoglucomutase: cpsG.
(3) D-Mannose 1-phosphate <=> GDP-mannose. GTP + D-Mannose 1-phosphate <=> Diphosphate + GDP-mannose (R00885, EC 2.7.7.13). Catalysed by mannose-1-phosphate guanylyltransferase: CMC5_049650; mannose-1-phosphate guanylyltransferase: CMC5_011570.

[Cysteine biosynthesis, serine => cysteine (module M00021, complete in this genome)]
(1) L-Serine <=> O-Acetyl-L-serine. L-Serine + Acetyl-CoA <=> O-Acetyl-L-serine + CoA (R00586, EC 2.3.1.30). Catalysed by serine O-acetyltransferase: CMC5_032700, CMC5_069690.
(2) O-Acetyl-L-serine + Hydrogen sulfide <=> L-Cysteine. O-Acetyl-L-serine + Hydrogen sulfide <=> L-Cysteine + Acetate (R00897, EC 2.5.1.47). Catalysed by cysteine synthase: cysM (CMC5_021880), cysM (CMC5_032100), cysM (CMC5_032690), cysM (CMC5_032920).

[Glutathione biosynthesis, glutamate => glutathione (module M00118, complete in this genome)]
(1) L-Glutamate <=> gamma-L-Glutamyl-L-cysteine. ATP + L-Glutamate + L-Cysteine <=> ADP + Orthophosphate + gamma-L-Glutamyl-L-cysteine (R00894, EC 6.3.2.2). Catalysed by glutamate---cysteine ligase: gshA (CMC5_074030); glutamate---cysteine ligase / carboxylate-amine ligase: ybdK (CMC5_045980).
(2) gamma-L-Glutamyl-L-cysteine <=> Glutathione. ATP + gamma-L-Glutamyl-L-cysteine + Glycine <=> ADP + Orthophosphate + Glutathione (R00497, EC 6.3.2.3). Catalysed by glutathione synthase: gshB (CMC5_081980).

[CAM (Crassulacean acid metabolism), light (module M00169, complete in this genome)]
(1) (S)-Malate <=> Pyruvate + CO2. (S)-Malate + NADP+ <=> Pyruvate + CO2 + NADPH + H+ (R00216, EC 1.1.1.40). Catalysed by malate dehydrogenase (oxaloacetate-decarboxylating)(NADP+): maeB (CMC5_044810).
(2) Pyruvate <=> Phosphoenolpyruvate. ATP + Pyruvate + Orthophosphate <=> AMP + Phosphoenolpyruvate + Diphosphate (R00206, EC 2.7.9.1). Catalysed by pyruvate, orthophosphate dikinase: ppdK (CMC5_009840).

[Glycogen degradation, glycogen => glucose-6P (module M00855, complete in this genome)]
(1) Starch <=> D-Glucose 1-phosphate. Starch + Orthophosphate <=> Amylose + D-Glucose 1-phosphate (R02111, EC 2.4.1.1). Catalysed by glycogen phosphorylase: glgP (CMC5_040190); 4-alpha-glucanotransferase: malQ (CMC5_013900), malQ (CMC5_064250); pullulanase: CMC5_036440.
(2) D-Glucose 1-phosphate <=> D-Glucose 6-phosphate (R08639, EC 5.4.2.2). Catalysed by phosphoglucomutase: pgm; phosphomannomutase / phosphoglucomutase: cpsG.

[beta-Oxidation (module M00087, partly present)]
(1) Palmitoyl-CoA <=> trans-Hexadec-2-enoyl-CoA. Palmitoyl-CoA + FAD <=> trans-Hexadec-2-enoyl-CoA + FADH2 (R01279, EC 1.3.8.7). Catalysed by acyl-CoA dehydrogenase: fadE (CMC5_035010), fadE (CMC5_040120), fadE (CMC5_062100), fadE (CMC5_071760).
(2) trans-Hexadec-2-enoyl-CoA <=> (S)-3-Hydroxyhexadecanoyl-CoA. Reaction R04738. No gene is listed for this step.
(3) (S)-3-Hydroxyhexadecanoyl-CoA <=> 3-Oxopalmitoyl-CoA. (S)-3-Hydroxyhexadecanoyl-CoA + NAD+ <=> 3-Oxopalmitoyl-CoA + NADH + H+ (R04737, EC 1.1.1.35). Catalysed by 3-hydroxyacyl-CoA dehydrogenase: CMC5_082090.
(4) 3-Oxopalmitoyl-CoA <=> Tetradecanoyl-CoA + Acetyl-CoA. Tetradecanoyl-CoA + Acetyl-CoA <=> CoA + 3-Oxopalmitoyl-CoA (R03991, EC 2.3.1.16). Catalysed by acetyl-CoA acyltransferase: atoB (CMC5_082100).
(5) Tetradecanoyl-CoA <=> trans-Tetradec-2-enoyl-CoA. Tetradecanoyl-CoA + FAD <=> trans-Tetradec-2-enoyl-CoA + FADH2 (R03990, EC 1.3.8.7). Catalysed by acyl-CoA dehydrogenase: fadE.
(6) trans-Tetradec-2-enoyl-CoA <=> (S)-3-Hydroxytetradecanoyl-CoA. Reaction R04740. No gene is listed for this step.
(7) (S)-3-Hydroxytetradecanoyl-CoA <=> 3-Oxotetradecanoyl-CoA. (S)-3-Hydroxytetradecanoyl-CoA + NAD+ <=> 3-Oxotetradecanoyl-CoA + NADH (R04739, EC 1.1.1.35). Catalysed by 3-hydroxyacyl-CoA dehydrogenase: CMC5_082090.
(8) 3-Oxotetradecanoyl-CoA <=> Lauroyl-CoA + Acetyl-CoA. Lauroyl-CoA + Acetyl-CoA <=> CoA + 3-Oxotetradecanoyl-CoA (R03858, EC 2.3.1.16). Catalysed by acetyl-CoA acyltransferase: atoB.
(9) Lauroyl-CoA <=> 2-trans-Dodecenoyl-CoA. Lauroyl-CoA + FAD <=> 2-trans-Dodecenoyl-CoA + FADH2 (R03857, EC 1.3.8.7). Catalysed by acyl-CoA dehydrogenase: fadE.
(10) 2-trans-Dodecenoyl-CoA <=> (S)-3-Hydroxydodecanoyl-CoA. Reaction R04170. No gene is listed for this step.
(11) (S)-3-Hydroxydodecanoyl-CoA <=> 3-Oxododecanoyl-CoA. (S)-3-Hydroxydodecanoyl-CoA + NAD+ <=> 3-Oxododecanoyl-CoA + NADH + H+ (R04741, EC 1.1.1.35). Catalysed by 3-hydroxyacyl-CoA dehydrogenase: CMC5_082090.
(12) 3-Oxododecanoyl-CoA <=> Decanoyl-CoA + Acetyl-CoA. Decanoyl-CoA + Acetyl-CoA <=> CoA + 3-Oxododecanoyl-CoA (R04742, EC 2.3.1.16). Catalysed by acetyl-CoA acyltransferase: atoB.
(13) Decanoyl-CoA <=> trans-Dec-2-enoyl-CoA. Decanoyl-CoA + FAD <=> trans-Dec-2-enoyl-CoA + FADH2 (R04754, EC 1.3.8.7). Catalysed by acyl-CoA dehydrogenase: fadE.
(14) trans-Dec-2-enoyl-CoA <=> (S)-Hydroxydecanoyl-CoA. Reaction R04744. No gene is listed for this step.
(15) (S)-Hydroxydecanoyl-CoA <=> 3-Oxodecanoyl-CoA. (S)-Hydroxydecanoyl-CoA + NAD+ <=> 3-Oxodecanoyl-CoA + NADH + H+ (R04743, EC 1.1.1.35). Catalysed by 3-hydroxyacyl-CoA dehydrogenase: CMC5_082090.
(16) 3-Oxodecanoyl-CoA <=> Octanoyl-CoA + Acetyl-CoA. Octanoyl-CoA + Acetyl-CoA <=> CoA + 3-Oxodecanoyl-CoA (R03778, EC 2.3.1.16). Catalysed by acetyl-CoA acyltransferase: atoB.
(17) Octanoyl-CoA <=> trans-Oct-2-enoyl-CoA. Octanoyl-CoA + FAD <=> trans-Oct-2-enoyl-CoA + FADH2 (R03777, EC 1.3.8.7). Catalysed by acyl-CoA dehydrogenase: fadE.
(18) trans-Oct-2-enoyl-CoA <=> (S)-3-Hydroxyoctanoyl-CoA. Reaction R04746. No gene is listed for this step.
(19) (S)-3-Hydroxyoctanoyl-CoA <=> 3-Oxooctanoyl-CoA. (S)-3-Hydroxyoctanoyl-CoA + NAD+ <=> 3-Oxooctanoyl-CoA + NADH + H+ (R04745, EC 1.1.1.35). Catalysed by 3-hydroxyacyl-CoA dehydrogenase: CMC5_082090.
(20) 3-Oxooctanoyl-CoA <=> Hexanoyl-CoA + Acetyl-CoA. Hexanoyl-CoA + Acetyl-CoA <=> CoA + 3-Oxooctanoyl-CoA (R04747, EC 2.3.1.16). Catalysed by acetyl-CoA acyltransferase: atoB.
(21) Hexanoyl-CoA <=> trans-Hex-2-enoyl-CoA. Hexanoyl-CoA + FAD <=> trans-Hex-2-enoyl-CoA + FADH2 (R04751, EC 1.3.8.7). Catalysed by acyl-CoA dehydrogenase: fadE.
(22) trans-Hex-2-enoyl-CoA <=> (S)-Hydroxyhexanoyl-CoA. Reaction R04749. No gene is listed for this step.
(23) (S)-Hydroxyhexanoyl-CoA <=> 3-Oxohexanoyl-CoA. (S)-Hydroxyhexanoyl-CoA + NAD+ <=> 3-Oxohexanoyl-CoA + NADH + H+ (R04748, EC 1.1.1.35). Catalysed by 3-hydroxyacyl-CoA dehydrogenase: CMC5_082090.
(24) 3-Oxohexanoyl-CoA <=> Butanoyl-CoA + Acetyl-CoA. Acetyl-CoA + Butanoyl-CoA <=> CoA + 3-Oxohexanoyl-CoA (R01177, EC 2.3.1.16, 2.3.1.9). Catalysed by acetyl-CoA C-acetyltransferase: atoB (CMC5_036180), atoB (CMC5_053370), atoB (CMC5_080140); acetyl-CoA acyltransferase: atoB.
(25) Butanoyl-CoA <=> Crotonoyl-CoA. Butanoyl-CoA + FAD <=> FADH2 + Crotonoyl-CoA (R01175, EC 1.3.8.7). Catalysed by acyl-CoA dehydrogenase: fadE.
(26) Crotonoyl-CoA <=> (S)-3-Hydroxybutanoyl-CoA. (S)-3-Hydroxybutanoyl-CoA <=> Crotonoyl-CoA + H2O (R03026, EC 4.2.1.150, 4.2.1.17). Catalysed by short-chain-enoyl-CoA hydratase: paaG (CMC5_074260), paaG (CMC5_084290); enoyl-CoA hydratase / 3-hydroxyacyl-CoA dehydrogenase: paaG (CMC5_000960).
(27) (S)-3-Hydroxybutanoyl-CoA <=> Acetoacetyl-CoA. (S)-3-Hydroxybutanoyl-CoA + NAD+ <=> Acetoacetyl-CoA + NADH + H+ (R01975, EC 1.1.1.35). Catalysed by 3-hydroxyacyl-CoA dehydrogenase: CMC5_082090; enoyl-CoA hydratase / 3-hydroxyacyl-CoA dehydrogenase: paaG.
(28) Acetoacetyl-CoA <=> Acetyl-CoA. 2 Acetyl-CoA <=> CoA + Acetoacetyl-CoA (R00238, EC 2.3.1.16, 2.3.1.9). Catalysed by acetyl-CoA C-acetyltransferase: atoB; acetyl-CoA acyltransferase: atoB.

[Tetrahydrofolate biosynthesis, GTP => THF (module M00126, partly present)]
(1) GTP <=> Formamidopyrimidine nucleoside triphosphate. GTP + H2O <=> Formamidopyrimidine nucleoside triphosphate (R00428, EC 3.5.4.16). Catalysed by GTP cyclohydrolase IA: CMC5_011210.
(2) Formamidopyrimidine nucleoside triphosphate <=> 2,5-Diaminopyrimidine nucleoside triphosphate. Formamidopyrimidine nucleoside triphosphate + H2O <=> 2,5-Diaminopyrimidine nucleoside triphosphate + Formate (R05046, EC 3.5.4.16). Catalysed by GTP cyclohydrolase IA: CMC5_011210.
(3) 2,5-Diaminopyrimidine nucleoside triphosphate <=> 2,5-Diamino-6-(5'-triphosphoryl-3',4'-trihydroxy-2'-oxopentyl)-amino-4-oxopyrimidine (R05048, EC 3.5.4.16). Catalysed by GTP cyclohydrolase IA: CMC5_011210.
(4) 2,5-Diamino-6-(5'-triphosphoryl-3',4'-trihydroxy-2'-oxopentyl)-amino-4-oxopyrimidine <=> 7,8-Dihydroneopterin 3'-triphosphate. 7,8-Dihydroneopterin 3'-triphosphate + H2O <=> 2,5-Diamino-6-(5'-triphosphoryl-3',4'-trihydroxy-2'-oxopentyl)-amino-4-oxopyrimidine (R04639, EC 3.5.4.16). Catalysed by GTP cyclohydrolase IA: CMC5_011210.
(5) 7,8-Dihydroneopterin 3'-triphosphate <=> Dihydroneopterin phosphate. Reaction R04638. No gene is listed for this step.
(6) Dihydroneopterin phosphate <=> 7,8-Dihydroneopterin. Reaction R04621. No gene is listed for this step.
* Alternative to steps 5-6: 7,8-Dihydroneopterin 3'-triphosphate <=> 7,8-Dihydroneopterin. 7,8-Dihydroneopterin 3'-triphosphate + 3 H2O <=> 7,8-Dihydroneopterin + 3 Orthophosphate (R04620, EC 3.1.3.1). Catalysed by alkaline phosphatase D: CMC5_026510, CMC5_028230.
(7) 7,8-Dihydroneopterin <=> 6-(Hydroxymethyl)-7,8-dihydropterin. 7,8-Dihydroneopterin <=> Glycolaldehyde + 6-(Hydroxymethyl)-7,8-dihydropterin (R03504, EC 4.1.2.25). Catalysed by 7,8-dihydroneopterin aldolase/epimerase/oxygenase: CMC5_075710.
(8) 6-(Hydroxymethyl)-7,8-dihydropterin <=> 6-Hydroxymethyl-7,8-dihydropterin diphosphate. ATP + 6-(Hydroxymethyl)-7,8-dihydropterin <=> AMP + 6-Hydroxymethyl-7,8-dihydropterin diphosphate (R03503, EC 2.7.6.3). Catalysed by 2-amino-4-hydroxy-6-hydroxymethyldihydropteridine diphosphokinase: folK (CMC5_081950).
(9) From the product of step 7: 6-(Hydroxymethyl)-7,8-dihydropterin <=> Dihydropteroate. 6-(Hydroxymethyl)-7,8-dihydropterin + 4-Aminobenzoate <=> Dihydropteroate + H2O (R03066, EC 2.5.1.15). Catalysed by dihydropteroate synthase: folP (CMC5_004120).
(10) From the product of step 8: 6-Hydroxymethyl-7,8-dihydropterin diphosphate <=> Dihydropteroate. 6-Hydroxymethyl-7,8-dihydropterin diphosphate + 4-Aminobenzoate <=> Diphosphate + Dihydropteroate (R03067, EC 2.5.1.15). Catalysed by dihydropteroate synthase: folP.
(11) Dihydropteroate <=> Dihydrofolate. ATP + Dihydropteroate + L-Glutamate <=> ADP + Orthophosphate + Dihydrofolate (R02237, EC 6.3.2.12, 6.3.2.17). Catalysed by dihydrofolate synthase / folylpolyglutamate synthase: CMC5_029180.
(12) Dihydrofolate <=> Tetrahydrofolate. Reaction R00936 or R00939. No gene is listed for this step.

[Heme biosynthesis, plants and bacteria, glutamate => heme (module M00121, partly present)]
(1) L-Glutamate <=> L-Glutamyl-tRNA(Glu). tRNA(Glu) + L-Glutamate + ATP <=> L-Glutamyl-tRNA(Glu) + Diphosphate + AMP (R05578, EC 6.1.1.17). Catalysed by glutamyl-tRNA synthetase: gltX (CMC5_014360).
(2) L-Glutamyl-tRNA(Glu) <=> (S)-4-Amino-5-oxopentanoate. L-Glutamyl-tRNA(Glu) + NADPH + H+ <=> (S)-4-Amino-5-oxopentanoate + tRNA(Glu) + NADP+ (R04109, EC 1.2.1.70). Catalysed by glutamyl-tRNA reductase: hemA (CMC5_065780).
(3) (S)-4-Amino-5-oxopentanoate <=> 5-Aminolevulinate. 5-Aminolevulinate <=> (S)-4-Amino-5-oxopentanoate (R02272, EC 5.4.3.8). Catalysed by glutamate-1-semialdehyde 2,1-aminomutase: hemL (CMC5_011930).
(4) 5-Aminolevulinate <=> Porphobilinogen. 2 5-Aminolevulinate <=> Porphobilinogen + 2 H2O (R00036, EC 4.2.1.24). Catalysed by porphobilinogen synthase: hemB (CMC5_000220).
(5) Porphobilinogen <=> Hydroxymethylbilane. 4 Porphobilinogen + H2O <=> Hydroxymethylbilane + 4 Ammonia (R00084, EC 2.5.1.61). Catalysed by hydroxymethylbilane synthase: hemC (CMC5_065770).
(6) Hydroxymethylbilane <=> Uroporphyrinogen III. Hydroxymethylbilane <=> Uroporphyrinogen III + H2O (R03165, EC 4.2.1.75). Catalysed by uroporphyrinogen-III synthase: hemD (CMC5_072470); uroporphyrinogen III methyltransferase / synthase: cobA (CMC5_000180).
(7) Uroporphyrinogen III <=> Coproporphyrinogen III. Uroporphyrinogen III <=> Coproporphyrinogen III + 4 CO2 (R03197, EC 4.1.1.37). Catalysed by uroporphyrinogen decarboxylase: hemE (CMC5_001030).
(8) Coproporphyrinogen III <=> Protoporphyrinogen IX. Reaction R03220 or R06895. No gene is listed for this step.
(9) Protoporphyrinogen IX <=> Protoporphyrin. Protoporphyrinogen IX + 3 Oxygen <=> Protoporphyrin + 3 Hydrogen peroxide (R03222, EC 1.3.3.4). Catalysed by protoporphyrinogen/coproporphyrinogen III oxidase: hemG (CMC5_001040). Alternatively: Protoporphyrinogen IX + 3 Acceptor <=> Protoporphyrin + 3 Reduced acceptor (R12605, EC 1.3.99.-). Catalysed by protoporphyrinogen IX oxidase: CMC5_072400.
(10) Protoporphyrin <=> Heme. Protoporphyrin + Fe2+ <=> Heme + 2 H+ (R00310, EC 4.98.1.1). Catalysed by protoporphyrin/coproporphyrin ferrochelatase: CMC5_023780.

[Reductive citrate cycle (Arnon-Buchanan cycle) (module M00173, partly present)]
(1) Acetyl-CoA <=> Pyruvate. Reaction R01196 or R10866. No gene is listed for this step.
(2) Pyruvate <=> Phosphoenolpyruvate. ATP + Pyruvate + H2O <=> AMP + Phosphoenolpyruvate + Orthophosphate (R00199, EC 2.7.9.2). Catalysed by pyruvate, water dikinase: CMC5_021730, CMC5_047480. Alternatively: Reaction R00206 (ppdK), as in step 2 of module M00169.
(3) Phosphoenolpyruvate <=> Oxaloacetate. Orthophosphate + Oxaloacetate <=> H2O + Phosphoenolpyruvate + CO2 (R00345, EC 4.1.1.31). Catalysed by phosphoenolpyruvate carboxylase: ppc (CMC5_006950).
(4) Oxaloacetate <=> (S)-Malate. Reaction R00342 (mdH), as in step 10 of module M00009.
(5) (S)-Malate <=> Fumarate. Reaction R01082 (fumC), as in step 9 of module M00009.
(6) Fumarate <=> Succinate. Reaction R02164 (CMC5_004030, sdhA, sdhB), as in step 8 of module M00009.
(7) Succinate <=> Succinyl-CoA. Reaction R00405 (sucD, CMC5_011700), as in step 7 of module M00009.
(8) Succinyl-CoA <=> 2-Oxoglutarate. Reaction R01197. No gene is listed for this step.
(9) 2-Oxoglutarate <=> Isocitrate. Reaction R00267 (aceK), as in step 3 of module M00009.
(10) Isocitrate <=> cis-Aconitate. Reaction R01900 (acnA, CMC5_051060), as in step 2 of module M00009.
(11) cis-Aconitate <=> Citrate. Reaction R01325 (acnA, CMC5_051060), as in step 2 of module M00009.
(12) Citrate <=> (3S)-Citryl-CoA. Reaction R01322. No gene is listed for this step.
(13) (3S)-Citryl-CoA <=> Oxaloacetate + Acetyl-CoA. Reaction R00354. No gene is listed for this step.

[Riboflavin biosynthesis, plants and bacteria, GTP => riboflavin/FMN/FAD (module M00125, partly present)]
(1) GTP <=> 2,5-Diamino-6-(5-phospho-D-ribosylamino)pyrimidin-4(3H)-one. GTP + 4 H2O <=> Formate + 2,5-Diamino-6-(5-phospho-D-ribosylamino)pyrimidin-4(3H)-one + 2 Orthophosphate (R00425, EC 3.5.4.25). Catalysed by GTP cyclohydrolase II: CMC5_013430, ribA (CMC5_034040); 3,4-dihydroxy 2-butanone 4-phosphate synthase / GTP cyclohydrolase II: ribB (CMC5_076350).
(2) 2,5-Diamino-6-(5-phospho-D-ribosylamino)pyrimidin-4(3H)-one <=> 5-Amino-6-(5'-phosphoribosylamino)uracil. 2,5-Diamino-6-(5-phospho-D-ribosylamino)pyrimidin-4(3H)-one + H2O <=> 5-Amino-6-(5'-phosphoribosylamino)uracil + Ammonia (R03459, EC 3.5.4.26). Catalysed by diaminohydroxyphosphoribosylaminopyrimidine deaminase / 5-amino-6-(5-phosphoribosylamino)uracil reductase: CMC5_041200.
(3) 5-Amino-6-(5'-phosphoribosylamino)uracil <=> 5-Amino-6-(5'-phospho-D-ribitylamino)uracil. 5-Amino-6-(5'-phospho-D-ribitylamino)uracil + NADP+ <=> 5-Amino-6-(5'-phosphoribosylamino)uracil + NADPH + H+ (R03458, EC 1.1.1.193). Catalysed by diaminohydroxyphosphoribosylaminopyrimidine deaminase / 5-amino-6-(5-phosphoribosylamino)uracil reductase: CMC5_041200.
(4) 5-Amino-6-(5'-phospho-D-ribitylamino)uracil <=> 5-Amino-6-(1-D-ribitylamino)uracil. Reaction R07280. No gene is listed for this step.
(5) New starting compound: D-Ribulose 5-phosphate <=> L-3,4-Dihydroxybutan-2-one 4-phosphate. D-Ribulose 5-phosphate <=> L-3,4-Dihydroxybutan-2-one 4-phosphate + Formate (R07281, EC 4.1.99.12). Catalysed by 3,4-dihydroxy 2-butanone 4-phosphate synthase / GTP cyclohydrolase II: ribB.
(6) 5-Amino-6-(1-D-ribitylamino)uracil + L-3,4-Dihydroxybutan-2-one 4-phosphate <=> 6,7-Dimethyl-8-(D-ribityl)lumazine. 5-Amino-6-(1-D-ribitylamino)uracil + L-3,4-Dihydroxybutan-2-one 4-phosphate <=> 6,7-Dimethyl-8-(D-ribityl)lumazine + 2 H2O + Orthophosphate (R04457, EC 2.5.1.78). Catalysed by 6,7-dimethyl-8-ribityllumazine synthase: ribH (CMC5_076360).
(7) 6,7-Dimethyl-8-(D-ribityl)lumazine <=> Riboflavin. 2 6,7-Dimethyl-8-(D-ribityl)lumazine <=> Riboflavin + 5-Amino-6-(1-D-ribitylamino)uracil (R00066, EC 2.5.1.9). Catalysed by riboflavin synthase: ribE (CMC5_076340).
(8) Riboflavin <=> FMN. ATP + Riboflavin <=> ADP + FMN (R00549, EC 2.7.1.26). Catalysed by riboflavin kinase / FMN adenylyltransferase: ribF (CMC5_070320).
(9) FMN <=> FAD. ATP + FMN <=> Diphosphate + FAD (R00161, EC 2.7.7.2). Catalysed by riboflavin kinase / FMN adenylyltransferase: ribF.

[Heme biosynthesis, bacteria, glutamyl-tRNA => coproporphyrin III => heme (module M00926, partly present)]
(1) L-Glutamyl-tRNA(Glu) <=> (S)-4-Amino-5-oxopentanoate. Reaction R04109 (hemA), as in step 2 of module M00121.
(2) (S)-4-Amino-5-oxopentanoate <=> 5-Aminolevulinate. Reaction R02272 (hemL), as in step 3 of module M00121.
(3) 5-Aminolevulinate <=> Porphobilinogen. Reaction R00036 (hemB), as in step 4 of module M00121.
(4) Porphobilinogen <=> Hydroxymethylbilane. Reaction R00084 (hemC), as in step 5 of module M00121.
(5) Hydroxymethylbilane <=> Uroporphyrinogen III. Reaction R03165 (hemD, cobA), as in step 6 of module M00121.
(6) Uroporphyrinogen III <=> Coproporphyrinogen III. Reaction R03197 (hemE), as in step 7 of module M00121.
(7) Coproporphyrinogen III <=> Coproporphyrin III. Coproporphyrinogen III + 3 Oxygen <=> Coproporphyrin III + 3 Hydrogen peroxide (R04178, EC 1.3.3.15). Catalysed by protoporphyrinogen/coproporphyrinogen III oxidase: hemG.
(8) Coproporphyrin III <=> Fe-coproporphyrin III. Fe-coproporphyrin III + 2 H+ <=> Coproporphyrin III + Fe2+ (R11329, EC 4.99.1.9). Catalysed by protoporphyrin/coproporphyrin ferrochelatase: CMC5_023780.
(9) Fe-coproporphyrin III <=> Heme. Reaction R11522. No gene is listed for this step.

[Methionine biosynthesis, aspartate => homoserine => methionine (module M00017, partly present)]
(1) L-Aspartate <=> 4-Phospho-L-aspartate. Reaction R00480 (CMC5_017680, CMC5_024890, CMC5_061620), as in step 1 of module M00016.
(2) 4-Phospho-L-aspartate <=> L-Aspartate 4-semialdehyde. Reaction R02291 (asd), as in step 2 of module M00016.
(3) L-Aspartate 4-semialdehyde <=> L-Homoserine. Reaction R01773 (hom), as in step 3 of module M00018. Alternatively: Reaction R01775 (hom), as in step 3 of module M00018.
(4) L-Homoserine <=> O-Succinyl-L-homoserine. Reaction R01777. No gene is listed for this step.
(5) O-Succinyl-L-homoserine <=> L-Cystathionine. Reaction R03260. No gene is listed for this step.
(6) From the product of step 3: L-Homoserine <=> O-Phospho-L-homoserine. Reaction R01771 (CMC5_015020), as in step 4 of module M00018.
(7) O-Phospho-L-homoserine <=> L-Cystathionine. Reaction R13363. No gene is listed for this step.
(8) L-Cystathionine <=> L-Homocysteine. Reaction R01286. No gene is listed for this step.
(9) L-Homocysteine <=> L-Methionine. 5-Methyltetrahydrofolate + L-Homocysteine <=> Tetrahydrofolate + L-Methionine (R00946, EC 2.1.1.13). Catalysed by 5-methyltetrahydrofolate--homocysteine methyltransferase: CMC5_073810; methionine synthase / methylenetetrahydrofolate reductase (NADH): CMC5_001790. Alternatively: 5-Methyltetrahydropteroyltri-L-glutamate + L-Homocysteine <=> Tetrahydropteroyltri-L-glutamate + L-Methionine (R04405, EC 2.1.1.14). Catalysed by 5-methyltetrahydropteroyltriglutamate--homocysteine methyltransferase: CMC5_024880.

[Siroheme biosynthesis, glutamyl-tRNA => siroheme (module M00846, partly present)]
(1) L-Glutamyl-tRNA(Glu) <=> (S)-4-Amino-5-oxopentanoate. Reaction R04109 (hemA), as in step 2 of module M00121.
(2) (S)-4-Amino-5-oxopentanoate <=> 5-Aminolevulinate. Reaction R02272 (hemL), as in step 3 of module M00121.
(3) 5-Aminolevulinate <=> Porphobilinogen. Reaction R00036 (hemB), as in step 4 of module M00121.
(4) Porphobilinogen <=> Hydroxymethylbilane. Reaction R00084 (hemC), as in step 5 of module M00121.
(5) Hydroxymethylbilane <=> Uroporphyrinogen III. Reaction R03165 (hemD, cobA), as in step 6 of module M00121.
(6) Uroporphyrinogen III <=> Precorrin 2. 2 S-Adenosyl-L-methionine + Uroporphyrinogen III <=> 2 S-Adenosyl-L-homocysteine + Precorrin 2 (R03194, EC 2.1.1.107). Catalysed by uroporphyrinogen III methyltransferase / synthase: cobA.
(7) Precorrin 2 <=> Sirohydrochlorin. Precorrin 2 + NAD+ <=> Sirohydrochlorin + NADH + H+ (R03947, EC 1.3.1.76). Catalysed by precorrin-2 dehydrogenase: CMC5_015270.
(8) Sirohydrochlorin <=> Siroheme. Reaction R02864. No gene is listed for this step.

[Shikimate pathway, phosphoenolpyruvate + erythrose-4P => chorismate (module M00022, partly present)]
(1) Phosphoenolpyruvate + D-Erythrose 4-phosphate <=> 2-Dehydro-3-deoxy-D-arabino-heptonate 7-phosphate. Reaction R01826. No gene is listed for this step.
(2) 2-Dehydro-3-deoxy-D-arabino-heptonate 7-phosphate <=> 3-Dehydroquinate. 2-Dehydro-3-deoxy-D-arabino-heptonate 7-phosphate <=> 3-Dehydroquinate + Orthophosphate (R03083, EC 4.2.3.4). Catalysed by shikimate kinase / 3-dehydroquinate synthase: aroB (CMC5_030730).
(3) 3-Dehydroquinate <=> 3-Dehydroshikimate. 3-Dehydroquinate <=> 3-Dehydroshikimate + H2O (R03084, EC 4.2.1.10). Catalysed by 3-dehydroquinate dehydratase II: aroQ (CMC5_070710).
(4) 3-Dehydroshikimate <=> Shikimate. Shikimate + NADP+ <=> 3-Dehydroshikimate + NADPH + H+ (R02413, EC 1.1.1.25). Catalysed by shikimate dehydrogenase: CMC5_065590.
(5) Shikimate <=> Shikimate 3-phosphate. ATP + Shikimate <=> ADP + Shikimate 3-phosphate (R02412, EC 2.7.1.71). Catalysed by shikimate kinase / 3-dehydroquinate synthase: aroB.
(6) Shikimate 3-phosphate <=> 5-O-(1-Carboxyvinyl)-3-phosphoshikimate. Phosphoenolpyruvate + Shikimate 3-phosphate <=> Orthophosphate + 5-O-(1-Carboxyvinyl)-3-phosphoshikimate (R03460, EC 2.5.1.19). Catalysed by 3-phosphoshikimate 1-carboxyvinyltransferase: aroA (CMC5_069020).
(7) 5-O-(1-Carboxyvinyl)-3-phosphoshikimate <=> Chorismate. 5-O-(1-Carboxyvinyl)-3-phosphoshikimate <=> Chorismate + Orthophosphate (R01714, EC 4.2.3.5). Catalysed by chorismate synthase: aroC (CMC5_030660).

[De novo pyrimidine biosynthesis, glutamine (+ PRPP) => UMP (module M00051, partly present)]
(1) L-Glutamine <=> Carbamoyl phosphate. 2 ATP + L-Glutamine + HCO3- + H2O <=> 2 ADP + Orthophosphate + L-Glutamate + Carbamoyl phosphate (R00575, EC 6.3.5.5). Catalysed by carbamoyl-phosphate synthase large subunit: carB (CMC5_038620); carbamoyl-phosphate synthase small subunit: carA (CMC5_038630).
(2) Carbamoyl phosphate <=> N-Carbamoyl-L-aspartate. Carbamoyl phosphate + L-Aspartate <=> Orthophosphate + N-Carbamoyl-L-aspartate (R01397, EC 2.1.3.2). Catalysed by aspartate carbamoyltransferase catalytic subunit: CMC5_041100.
(3) N-Carbamoyl-L-aspartate <=> (S)-Dihydroorotate. (S)-Dihydroorotate + H2O <=> N-Carbamoyl-L-aspartate (R01993, EC 3.5.2.3). Catalysed by dihydroorotase: pyrC (CMC5_052060).
(4) (S)-Dihydroorotate <=> Orotate. (S)-Dihydroorotate + Quinone <=> Orotate + Hydroquinone (R01868, EC 1.3.5.2). Catalysed by dihydroorotate dehydrogenase: CMC5_040040.
(5) Orotate + 5-Phospho-alpha-D-ribose 1-diphosphate <=> Orotidine 5'-phosphate. Orotidine 5'-phosphate + Diphosphate <=> Orotate + 5-Phospho-alpha-D-ribose 1-diphosphate (R01870, EC 2.4.2.10). Catalysed by orotate phosphoribosyltransferase: pyrE (CMC5_013070).
(6) Orotidine 5'-phosphate <=> UMP. Orotidine 5'-phosphate <=> UMP + CO2 (R00965, EC 4.1.1.23). Catalysed by orotidine-5'-phosphate decarboxylase: pyrF (CMC5_046330).

[Leucine degradation, leucine => acetoacetate + acetyl-CoA (module M00036, partly present)]
(1) L-Leucine <=> 4-Methyl-2-oxopentanoate. L-Leucine + 2-Oxoglutarate <=> 4-Methyl-2-oxopentanoate + L-Glutamate (R01090, EC 2.6.1.42). Catalysed by branched-chain amino acid aminotransferase: ilvE (CMC5_072280), ilvE (CMC5_084320).
(2) 4-Methyl-2-oxopentanoate + Enzyme N6-(lipoyl)lysine => [Dihydrolipoyllysine-residue (2-methylpropanoyl)transferase] S-(3-methylbutanoyl)dihydrolipoyllysine. Reaction R07601 then R07602. No gene is listed for this step.
(3) [Dihydrolipoyllysine-residue (2-methylpropanoyl)transferase] S-(3-methylbutanoyl)dihydrolipoyllysine <=> 3-Methylbutanoyl-CoA + Enzyme N6-(dihydrolipoyl)lysine. Reaction R04097. No gene is listed for this step.
(4) Enzyme N6-(dihydrolipoyl)lysine <=> Enzyme N6-(lipoyl)lysine. Reaction R07618 (lpdA), as in step 6 of module M00009.
(5) From the product of step 3: 3-Methylbutanoyl-CoA <=> 3-Methylcrotonyl-CoA. 3-Methylbutanoyl-CoA + FAD <=> 3-Methylcrotonyl-CoA + FADH2 (R04095, EC 1.3.8.4, 1.3.8.7). Catalysed by acyl-CoA dehydrogenase: fadE; isovaleryl-CoA dehydrogenase: fadE (CMC5_013790).
(6) 3-Methylcrotonyl-CoA <=> 3-Methylglutaconyl-CoA. ATP + 3-Methylcrotonyl-CoA + HCO3- <=> ADP + Orthophosphate + 3-Methylglutaconyl-CoA (R04138, EC 6.4.1.4). Catalysed by 3-methylcrotonyl-CoA carboxylase alpha subunit: CMC5_030770.
(7) 3-Methylglutaconyl-CoA <=> (S)-3-Hydroxy-3-methylglutaryl-CoA. (S)-3-Hydroxy-3-methylglutaryl-CoA <=> 3-Methylglutaconyl-CoA + H2O (R02085, EC 4.2.1.18). Catalysed by methylglutaconyl-CoA hydratase: CMC5_030050, paaG (CMC5_031710).
(8) (S)-3-Hydroxy-3-methylglutaryl-CoA <=> Acetoacetate. (S)-3-Hydroxy-3-methylglutaryl-CoA <=> Acetyl-CoA + Acetoacetate (R01360, EC 4.1.3.4). Catalysed by hydroxymethylglutaryl-CoA lyase: mvaB (CMC5_050520).

[C5 isoprenoid biosynthesis, mevalonate pathway (module M00095, partly present)]
(1) Acetyl-CoA <=> Acetoacetyl-CoA. Reaction R00238 (atoB), as in step 28 of module M00087.
(2) Acetoacetyl-CoA + Acetyl-CoA <=> (S)-3-Hydroxy-3-methylglutaryl-CoA. (S)-3-Hydroxy-3-methylglutaryl-CoA + CoA <=> Acetyl-CoA + H2O + Acetoacetyl-CoA (R01978, EC 2.3.3.10). Catalysed by hydroxymethylglutaryl-CoA synthase: CMC5_030040.
(3) (S)-3-Hydroxy-3-methylglutaryl-CoA <=> (R)-Mevalonate. Reaction R02082. No gene is listed for this step.
(4) (R)-Mevalonate <=> (R)-5-Phosphomevalonate. ATP + (R)-Mevalonate <=> ADP + (R)-5-Phosphomevalonate (R02245, EC 2.7.1.36). Catalysed by mevalonate kinase: CMC5_040790.
(5) (R)-5-Phosphomevalonate <=> (R)-5-Diphosphomevalonate. ATP + (R)-5-Phosphomevalonate <=> ADP + (R)-5-Diphosphomevalonate (R03245, EC 2.7.4.2). Catalysed by phosphomevalonate kinase: mvaK2 (CMC5_040590).
(6) (R)-5-Diphosphomevalonate <=> Isopentenyl diphosphate. ATP + (R)-5-Diphosphomevalonate <=> ADP + Orthophosphate + Isopentenyl diphosphate + CO2 (R01121, EC 4.1.1.33). Catalysed by diphosphomevalonate decarboxylase: mvaD (CMC5_040780).
(7) Isopentenyl diphosphate <=> Dimethylallyl diphosphate (R01123, EC 5.3.3.2). Catalysed by isopentenyl-diphosphate Delta-isomerase: fni (CMC5_031470).

[Pimeloyl-ACP biosynthesis, BioC-BioH pathway, malonyl-ACP => pimeloyl-ACP (module M00572, partly present)]
(1) Malonyl-[acyl-carrier protein] <=> Malonyl-[acp] methyl ester. Reaction R09543. No gene is listed for this step.
(2) Malonyl-[acp] methyl ester <=> 3-Ketoglutaryl-[acp] methyl ester. Malonyl-[acp] methyl ester + Malonyl-[acyl-carrier protein] <=> 3-Ketoglutaryl-[acp] methyl ester + CO2 + Acyl-carrier protein (R10115, EC 2.3.1.179, 2.3.1.41). Catalysed by 3-oxoacyl-[acyl-carrier-protein] synthase I: CMC5_004500, CMC5_011510, CMC5_023060, CMC5_047610; 3-oxoacyl-[acyl-carrier-protein] synthase II: fabH, CMC5_074240.
(3) 3-Ketoglutaryl-[acp] methyl ester <=> 3-Hydroxyglutaryl-[acp] methyl ester. 3-Ketoglutaryl-[acp] methyl ester + NADPH + H+ <=> 3-Hydroxyglutaryl-[acp] methyl ester + NADP+ (R10116, EC 1.1.1.100). Catalysed by 3-oxoacyl-[acyl-carrier protein] reductase: fabG, CMC5_053620.
(4) 3-Hydroxyglutaryl-[acp] methyl ester <=> Enoylglutaryl-[acp] methyl ester. 3-Hydroxyglutaryl-[acp] methyl ester <=> Enoylglutaryl-[acp] methyl ester + H2O (R10117, EC 4.2.1.59). Catalysed by 3-hydroxyacyl-[acyl-carrier-protein] dehydratase: CMC5_062000.
(5) Enoylglutaryl-[acp] methyl ester <=> Glutaryl-[acp] methyl ester. Reaction R10118. No gene is listed for this step.
(6) Glutaryl-[acp] methyl ester <=> 3-Ketopimeloyl-[acp] methyl ester. Glutaryl-[acp] methyl ester + Malonyl-[acyl-carrier protein] <=> 3-Ketopimeloyl-[acp] methyl ester + CO2 + Acyl-carrier protein (R10119, EC 2.3.1.179, 2.3.1.41). Catalysed by 3-oxoacyl-[acyl-carrier-protein] synthase I: CMC5_004500, CMC5_011510, CMC5_023060, CMC5_047610; 3-oxoacyl-[acyl-carrier-protein] synthase II: fabH, CMC5_074240.
(7) 3-Ketopimeloyl-[acp] methyl ester <=> 3-Hydroxypimeloyl-[acp] methyl ester. 3-Ketopimeloyl-[acp] methyl ester + NADPH + H+ <=> 3-Hydroxypimeloyl-[acp] methyl ester + NADP+ (R10120, EC 1.1.1.100). Catalysed by 3-oxoacyl-[acyl-carrier protein] reductase: fabG, CMC5_053620.
(8) 3-Hydroxypimeloyl-[acp] methyl ester <=> Enoylpimeloyl-[acp] methyl ester. 3-Hydroxypimeloyl-[acp] methyl ester <=> Enoylpimeloyl-[acp] methyl ester + H2O (R10121, EC 4.2.1.59). Catalysed by 3-hydroxyacyl-[acyl-carrier-protein] dehydratase: CMC5_062000.
(9) Enoylpimeloyl-[acp] methyl ester <=> Pimeloyl-[acyl-carrier protein] methyl ester. Reaction R10122. No gene is listed for this step.
(10) Pimeloyl-[acyl-carrier protein] methyl ester <=> Pimeloyl-[acyl-carrier protein]. Reaction R09725. No gene is listed for this step.

[NAD biosynthesis, tryptophan => quinolinate => NAD (module M00912, partly present)]
(1) L-Tryptophan <=> L-Formylkynurenine. L-Tryptophan + Oxygen <=> L-Formylkynurenine (R00678, EC 1.13.11.11). Catalysed by tryptophan 2,3-dioxygenase: CMC5_003650.
(2) L-Formylkynurenine <=> L-Kynurenine. Reaction R01959. No gene is listed for this step.
(3) L-Kynurenine <=> 3-Hydroxy-L-kynurenine. Reaction R01960. No gene is listed for this step.
(4) 3-Hydroxy-L-kynurenine <=> 3-Hydroxyanthranilate. 3-Hydroxy-L-kynurenine + H2O <=> 3-Hydroxyanthranilate + L-Alanine (R02668, EC 3.7.1.3). Catalysed by kynureninase: CMC5_043410.
(5) 3-Hydroxyanthranilate <=> 2-Amino-3-carboxymuconate semialdehyde. Reaction R02665. No gene is listed for this step.
(6) 2-Amino-3-carboxymuconate semialdehyde <=> Quinolinate. Quinolinate + H2O <=> 2-Amino-3-carboxymuconate semialdehyde (R04293). Non-enzymatic.
(7) Quinolinate <=> Nicotinate D-ribonucleotide. Reaction R03348 (CMC5_060900), as in step 3 of module M00115.
(8) Nicotinate D-ribonucleotide <=> Deamino-NAD+. Reaction R03005 (nadD), as in step 4 of module M00115.
(9) Deamino-NAD+ <=> NAD+. Reaction R00189 (CMC5_041080), as in step 5 of module M00115. Alternatively: Reaction R00257 (CMC5_075010, nadE), as in step 5 of module M00115.

[Thiamine biosynthesis, prokaryotes, AIR (+ DXP/glycine) => TMP/TPP (module M00895, partly present)]
(1) Sulfur-carrier protein <=> Adenylyl-[sulfur-carrier protein]. Reaction R07459. No gene is listed for this step.
(2) Adenylyl-[sulfur-carrier protein] <=> Thiocarboxy-[sulfur-carrier protein]. Reaction R07461. No gene is listed for this step.
(3) New starting compound: Glycine <=> Iminoglycine. Glycine + Oxygen <=> Iminoglycine + Hydrogen peroxide (R07463, EC 1.4.3.19). Catalysed by glycine oxidase: CMC5_003070.
(4) 1-Deoxy-D-xylulose 5-phosphate + Iminoglycine + Thiocarboxy-[sulfur-carrier protein] <=> 2-[(2R,5Z)-2-Carboxy-4-methylthiazol-5(2H)-ylidene]ethyl phosphate. 1-Deoxy-D-xylulose 5-phosphate + Iminoglycine + Thiocarboxy-[sulfur-carrier protein] <=> 2-[(2R,5Z)-2-Carboxy-4-methylthiazol-5(2H)-ylidene]ethyl phosphate + Sulfur-carrier protein + 2 H2O (R10247, EC 2.8.1.10). Catalysed by thiazole synthase: thiG (CMC5_051800).
(5) 2-[(2R,5Z)-2-Carboxy-4-methylthiazol-5(2H)-ylidene]ethyl phosphate <=> 2-(2-Carboxy-4-methylthiazol-5-yl)ethyl phosphate. Reaction R09977. No gene is listed for this step.
